A KEGG organism pathway
Organism: Staphylococcus haemolyticus Sh29/312/L2 (Prokaryotes > Bacteria > Bacilli > Staphylococcus)
The steps and any description are KEGG's general ones. This genome's genes are matched to them by orthology.

Genes:
* ShL2_01997: glycosyl transferase family protein [K02851; EC 2.7.8.33, 2.7.8.35]

This pathway is O-Antigen repeat unit biosynthesis - Staphylococcus haemolyticus Sh29/312/L2.
KEGG pathway shh00542
Class: Metabolism > Glycan biosynthesis and metabolism
